Pantothenate and CoA biosynthesis in Dialister sp. CAG:357
Subsystem of 1262869.0 (lanl/friendlyNets), a genome-scale metabolic model of Dialister sp. CAG:357. It holds 9 reactions and 5 genes.
The model file names no subsystems; reactions are grouped by the subsystem or pathway that their identifiers have in BiGG, VMH, KEGG or MetaCyc, so a group may be only a fragment of its pathway.

1. CoA:apo-[acyl-carrier-protein] pantetheinephosphotransferase, EC 2.7.8.-, 2.7.8.7
   apo-ACP + CoA ⇌ Adenosine 3-5-bisphosphate + ACP  (cytosol)
   Genes: CDD79079.1

2. ATP:pantothenate 4'-phosphotransferase, EC 2.7.1.33
   PAN + ATP → ADP + H+ + 4-phosphopantothenate  (cytosol)
   Genes: CDD79002.1

3. (R)-4'-Phosphopantothenate:L-cysteine ligase, EC 6.3.2.5
   CTP + L-Cysteine + 4-phosphopantothenate → (R)-4'-Phosphopantothenoyl-L-cysteine + PPi + CMP + 2 H+  (cytosol)
   Genes: CDD81370.1

4. N-[(R)-4'-Phosphopantothenoyl]-L-cysteine carboxy-lyase, EC 4.1.1.36
   H+ + (R)-4'-Phosphopantothenoyl-L-cysteine → CO2 + Phosphopantetheine  (cytosol)
   Genes: CDD81370.1

5. ATP:pantetheine-4'-phosphate adenylyltransferase, EC 2.7.7.3
   Phosphopantetheine + ATP → PPi + Dephospho-CoA  (cytosol)
   Genes: CDD80824.1

6. ATP:dephospho-CoA 3'-phosphotransferase, EC 2.7.1.24
   Dephospho-CoA + ATP → ADP + CoA + H+  (cytosol)
   Genes: CDD80889.1

7. (R)-4'-Phosphopantothenate:L-cysteine ligase, EC 6.3.2.5, 6.3.2.51
   ATP + L-Cysteine + 4-phosphopantothenate → PPi + AMP + 2 H+ + (R)-4'-Phosphopantothenoyl-L-cysteine  (cytosol)
   Genes: CDD81370.1

8. ATP:pantothenate 4'-phosphotransferase, EC 2.7.1.33
   N-Pantothenoylcysteine + ATP → ADP + H+ + (R)-4'-Phosphopantothenoyl-L-cysteine  (cytosol)
   Genes: CDD79002.1

9. ATP:pantothenate 4'-phosphotransferase, EC 2.7.1.33, 2.7.1.34
   Pantetheine + ATP → ADP + H+ + Phosphopantetheine  (cytosol)
   Genes: CDD79002.1

Genes: CDD81370.1, CDD80889.1, CDD80824.1, CDD79079.1, CDD79002.1